Cardiolipin Biosynthesis CL(10:0/13:0/i-14:0/i-20:0) (SMP0177301)

Organism: Homo sapiens
Category: Metabolite Pathway / Metabolic

Description
Cardiolipin (CL) is an important component of the inner mitochondrial membrane where it constitutes about 20% of the total lipid composition. It is essential for the optimal function of numerous enzymes that are involved in mitochondrial energy metabolism (Wikipedia). Cardiolipin biosynthesis occurs mainly in the mitochondria, but there also exists an alternative synthesis route for CDP-diacylglycerol that takes place in the endoplasmic reticulum. This second route may supplement this pathway. All membrane-localized enzymes are coloured dark green in the image. First, dihydroxyacetone phosphate (or glycerone phosphate) from glycolysis is used by the cytosolic enzyme glycerol-3-phosphate dehydrogenase [NAD(+)] to synthesize sn-glycerol 3-phosphate. Second, the mitochondrial outer membrane enzyme glycerol-3-phosphate acyltransferase esterifies an acyl-group to the sn-1 position of sn-glycerol 3-phosphate to form 1-acyl-sn-glycerol 3-phosphate (lysophosphatidic acid or LPA). Third, the enzyme 1-acyl-sn-glycerol-3-phosphate acyltransferase converts LPA into phosphatidic acid (PA or 1,2-diacyl-sn-glycerol 3-phosphate) by esterifying an acyl-group to the sn-2 position of the glycerol backbone. PA is then transferred to the inner mitochondrial membrane to continue cardiolipin synthesis. Fourth, magnesium-dependent phosphatidate cytidylyltransferase catalyzes the conversion of PA into CDP-diacylglycerol. Fifth, CDP-diacylglycerol--glycerol-3-phosphate 3-phosphatidyltransferase synthesizes phosphatidylglycerophosphate (PGP). Sixth, phosphatidylglycerophosphatase and protein-tyrosine phosphatase dephosphorylates PGP to form phosphatidylglycerol (PG). Last, cardiolipin synthase catalyzes the synthesis of cardiolipin by transferring a phosphatidyl group from a second CDP-diacylglycerol to PG. It requires a divalent metal cation cofactor.

Reactions among these elements
1. Dihydroxyacetone phosphate + NADH => Glycerol 3-phosphate + NAD; catalysed by Glycerol-3-phosphate dehydrogenase [NAD(+)], cytoplasmic (GPD1)
2. Decanoyl-CoA + Glycerol 3-phosphate => Coenzyme A + LysoPA(10:0/0:0); catalysed by Glycerol-3-phosphate acyltransferase (GPAM), glycerol-3-phosphate acyltransferase
3. LysoPA(10:0/0:0) + Tridecanoyl-CoA => Coenzyme A + PA(10:0/13:0); catalysed by 1-Acyl-sn-glycerol-3-phosphate acyltransferase epsilon

Proteins
Glycerol-3-phosphate dehydrogenase [NAD(+)], cytoplasmic (GPD1, P21695); 1-Acyl-sn-glycerol-3-phosphate acyltransferase epsilon (AGPAT5, Q9NUQ2); Phosphatidate cytidylyltransferase 2 (CDS2, O95674); CDP-diacylglycerol--glycerol-3-phosphate 3-phosphatidyltransferase, mitochondrial (PGS1, Q32NB8); Phosphatidylglycerophosphatase and protein-tyrosine phosphatase 1 (PTPMT1, Q8WUK0); Cardiolipin synthase (CRLS1, Q9UJA2); Glycerol-3-phosphate acyltransferase

Genes in the diagram
GPAM

Metabolites
CDP-DG(i-14:0/i-20:0); Coenzyme A; Cytidine monophosphate; Cytidine triphosphate; Decanoyl-CoA; Dihydroxyacetone phosphate; Glycerol 3-phosphate; Hydrogen Ion; LysoPA(10:0/0:0); NAD; NADH; PA(10:0/13:0); PG(16:0/16:0); Phosphate; Pyrophosphate; Tridecanoyl-CoA; Water

References
PMID 16678169, PMID 21173190, PMID 22409430, PMID 18238778, PMID 16460752, PMID 24549054, PMID 7772607, PMID 14702039, PMID 17974005